Gut microbiome atlas model msp_0446c: Propanoate metabolism
Organism: Oribacterium sinus (metagenomic species pangenome msp_0446c)
10 reactions.
The model file names no subsystems; reactions are grouped by the subsystem or pathway that their identifiers have in BiGG, VMH, KEGG or MetaCyc, so a group may be only a fragment of its pathway.

reaction | equation | compartment | EC | gene rule | PMID
rxn00532: 3-Oxopropanoate:NADP+ oxidoreductase (decarboxylating, | NADP + CoA + 3-Oxopropanoate -> NADPH + H+ + Malonyl-CoA | cytosol | 1.2.1.18 | - | -
rxn00741: 2-Hydroxybutyrate:NAD+ oxidoreductase | NADH + H+ + 2-Oxobutyrate -> NAD + 2-Hydroxybutyrate | cytosol | 1.1.1.27 | - | -
rxn00748: Glycerone-phosphate phospho-lyase | Glycerone-phosphate -> Phosphate + H+ + 2-Oxopropanal | cytosol | 4.2.3.3 | - | -
rxn01615: Propane-1,2-diol:NAD+ oxidoreductase | NADH + H+ + L-Lactaldehyde -> NAD + 1,2-Propanediol | cytosol | 1.1.1.77 | - | -
rxn02424: 3-Oxopropanoate:NAD+ oxidoreductase (decarboxylating, | NAD + CoA + 3-Oxo-2-methylpropanoate -> NADH + H+ + L-methylmalonyl-CoA | cytosol | 1.2.1.18 | - | -
rxn04794: Acetyl-CoA:formate C-acetyltransferase | CoA + 2-Oxobutyrate -> Formate + Propionyl-CoA | cytosol | 2.3.1.54 | - | -
rxn00670: acetyl-CoA:phosphate acetyltransferase | Phosphate + H+ + Propionyl-CoA <-> CoA + Propionyl phosphate | cytosol | 2.3.1.8 | - | -
rxn00985: ATP:acetate phosphotransferase | ADP + Propionyl phosphate -> ATP + H+ + Propionate | cytosol | 2.7.2.1, 2.7.2.15 | - | -
rxn01056: Acetyl-CoA:propanoate CoA-transferase | Propionate + Lactoyl-CoA <-> Propionyl-CoA + L-Lactate | cytosol | 2.8.3.1 | - | -
rxn06691: Propanoyl-CoA:(acceptor) 2,3-oxidoreductase | Propionyl-CoA + Electron-transferring flavoprotein <-> Acrylyl-CoA + Reduced electron-transferring flavoprotein | cytosol | 1.3.99.3 | - | -